Amino sugar and nucleotide sugar metabolism in an organism or community that the file does not name
Subsystem of FNEF8-bin_29_2 (celawson87/reverseEcology), a genome-scale metabolic model of an organism or community that the file does not name. It holds 9 reactions and 9 genes.
The model file names no subsystems; reactions are grouped by the subsystem or pathway that their identifiers have in BiGG, VMH, KEGG or MetaCyc, so a group may be only a fragment of its pathway.

- CDP-glucose → H2O + CDP-4-dehydro-6-deoxy-D-glucose in the cytosol. CDPglucose 4,6-hydro-lyase (EC 4.2.1.45), encoded by FNEF8-bin_29_2_CDS_4611.
- H2O + Phosphoenolpyruvate + N-Acetyl-D-mannosamine → Phosphate + Neu5Ac in the cytosol. phosphoenolpyruvate N acetyl D mannosamine C 1 carboxyvinyltransferase phosphate hydrolysing 2 carboxy 2 oxoethyl forming (EC 2.5.1.56, 4.1.3.19), encoded by FNEF8-bin_29_2_CDS_3819.
- CTP + Neu5Ac → PPi + H+ + CMP-N-acetylneuraminate in the cytosol. CTP N acetylneuraminate cytidylyltransferase (EC 2.7.7.43), encoded by FNEF8-bin_29_2_CDS_3820.
- NADP + UDP-MurNAc ⇌ NADPH + H+ + UDP-N-acetylglucosamine enolpyruvate in the cytosol. UDP-N-acetylmuramate:NADP+ oxidoreductase (EC 1.1.1.158, 1.3.1.98), encoded by FNEF8-bin_29_2_CDS_3330.
- UDP-N-acetylglucosamine + Phosphoenolpyruvate ⇌ Phosphate + UDP-N-acetylglucosamine enolpyruvate in the cytosol. Phosphoenolpyruvate UDP N acetyl D glucosamine 1 carboxyvinyl transferase (EC 2.5.1.7), encoded by FNEF8-bin_29_2_CDS_4778.
- Acetyl-CoA + D-Glucosamine1-phosphate → CoA + H+ + N-Acetyl-D-glucosamine1-phosphate in the cytosol. Acetyl-CoA:D-glucosamine-1-phosphate N-acetyltransferase (EC 2.3.1.157), encoded by FNEF8-bin_29_2_CDS_4014 and FNEF8-bin_29_2_CDS_4014.
- UTP + N-Acetyl-D-glucosamine1-phosphate ⇌ PPi + UDP-N-acetylglucosamine in the cytosol. UTP:N-acetyl-alpha-D-glucosamine-1-phosphate uridylyltransferase (EC 2.7.7.23), encoded by FNEF8-bin_29_2_CDS_4014 and FNEF8-bin_29_2_CDS_4014.
- UDP-N-acetylglucosamine ⇌ UDP-N-acetyl-D-galactosamine in the cytosol. UDP-N-acetyl-D-glucosamine 4-epimerase (EC 5.1.3.2, 5.1.3.7), encoded by FNEF8-bin_29_2_CDS_3766 or FNEF8-bin_29_2_CDS_3805.
- D-Glucosamine1-phosphate ⇌ D-Glucosamine phosphate in the cytosol. D-Glucosamine 1-phosphate 1,6-phosphomutase (EC 5.4.2.10), encoded by FNEF8-bin_29_2_CDS_2747.